Cardiolipin Biosynthesis CL(14:0/14:0/18:1(9Z)/20:3(11Z,14Z,17Z)) (SMP0198938)

Organism: Homo sapiens
Category: Metabolic

Summary
Cardiolipin (CL) is an important component of the inner mitochondrial membrane where it constitutes about 20% of the total lipid composition. It is essential for the optimal function of numerous enzymes that are involved in mitochondrial energy metabolism (Wikipedia). Cardiolipin biosynthesis occurs mainly in the mitochondria, but there also exists an alternative synthesis route for CDP-diacylglycerol that takes place in the endoplasmic reticulum. This second route may supplement this pathway. All membrane-localized enzymes are coloured dark green in the image. First, dihydroxyacetone phosphate (or glycerone phosphate) from glycolysis is used by the cytosolic enzyme glycerol-3-phosphate dehydrogenase [NAD(+)] to synthesize sn-glycerol 3-phosphate. Second, the mitochondrial outer membrane enzyme glycerol-3-phosphate acyltransferase esterifies an acyl-group to the sn-1 position of sn-glycerol 3-phosphate to form 1-acyl-sn-glycerol 3-phosphate (lysophosphatidic acid or LPA). Third, the enzyme 1-acyl-sn-glycerol-3-phosphate acyltransferase converts LPA into phosphatidic acid (PA or 1,2-diacyl-sn-glycerol 3-phosphate) by esterifying an acyl-group to the sn-2 position of the glycerol backbone. PA is then transferred to the inner mitochondrial membrane to continue cardiolipin synthesis. Fourth, magnesium-dependent phosphatidate cytidylyltransferase catalyzes the conversion of PA into CDP-diacylglycerol. Fifth, CDP-diacylglycerol--glycerol-3-phosphate 3-phosphatidyltransferase synthesizes phosphatidylglycerophosphate (PGP). Sixth, phosphatidylglycerophosphatase and protein-tyrosine phosphatase dephosphorylates PGP to form phosphatidylglycerol (PG). Last, cardiolipin synthase catalyzes the synthesis of cardiolipin by transferring a phosphatidyl group from a second CDP-diacylglycerol to PG. It requires a divalent metal cation cofactor.

Reactions among these elements
1. Dihydroxyacetone phosphate + NADH => Glycerol 3-phosphate + NAD; catalysed by Glycerol-3-phosphate dehydrogenase [NAD(+)], cytoplasmic (GPD1)
2. CDP-DG(14:0/14:0) + Glycerol 3-phosphate => PGP(14:0/14:0) + Cytidine monophosphate; catalysed by CDP-diacylglycerol--glycerol-3-phosphate 3-phosphatidyltransferase, mitochondrial
3. Tetradecanoyl-CoA  + Glycerol 3-phosphate => Coenzyme A + LysoPA(14:0/0:0); catalysed by Glycerol-3-phosphate acyltransferase (GPAM), glycerol-3-phosphate acyltransferase
4. LysoPA(14:0/0:0) + Tetradecanoyl-CoA  => Coenzyme A + PA(14:0/14:0); catalysed by 1-Acyl-sn-glycerol-3-phosphate acyltransferase epsilon

Proteins
Glycerol-3-phosphate dehydrogenase [NAD(+)], cytoplasmic (GPD1, P21695); 1-Acyl-sn-glycerol-3-phosphate acyltransferase epsilon (AGPAT5, Q9NUQ2); Phosphatidate cytidylyltransferase 2 (CDS2, O95674); CDP-diacylglycerol--glycerol-3-phosphate 3-phosphatidyltransferase, mitochondrial (PGS1, Q32NB8); Phosphatidylglycerophosphatase and protein-tyrosine phosphatase 1 (PTPMT1, Q8WUK0); Cardiolipin synthase (CRLS1, Q9UJA2); Glycerol-3-phosphate acyltransferase

Genes in the diagram
GPAM

Metabolites
CDP-DG(14:0/14:0); Coenzyme A; Cytidine monophosphate; Cytidine triphosphate; Dihydroxyacetone phosphate; Glycerol 3-phosphate; Hydrogen Ion; LysoPA(14:0/0:0); NAD; NADH; PA(14:0/14:0); PG(16:0/16:0); PGP(14:0/14:0); Phosphate; Pyrophosphate; Tetradecanoyl-CoA ; Water

References
PMID 16678169, PMID 21173190, PMID 22409430, PMID 18238778, PMID 24549054, PMID 7772607, PMID 14702039, PMID 17974005